Transport, extracellular in Homo sapiens (part 9 of 13)
Subsystem of Recon3D_Harvey_Used_in_Script_120502 (opencobra/COBRA.papers), a genome-scale metabolic model of Homo sapiens. It holds 2227 reactions and 288 genes.

1249. Resistance-Nodulation-Cell Division (Rnd) Tcdb:2.A.60.1.5
   Bicarbonate [cytosol] + Prostaglandin H2 [extracellular space] + S-glutathionyl-2-4-dinitrobenzene [cytosol] → Bicarbonate [extracellular space] + Prostaglandin H2 [cytosol] + S-glutathionyl-2-4-dinitrobenzene [extracellular space]
   Genes: SLCO1B1

1250. Resistance-Nodulation-Cell Division (Rnd) Tcdb:2.A.60.1.5
   Bicarbonate [cytosol] + Prostaglandin I2 [extracellular space] + S-glutathionyl-2-4-dinitrobenzene [cytosol] → Bicarbonate [extracellular space] + Prostaglandin I2 [cytosol] + S-glutathionyl-2-4-dinitrobenzene [extracellular space]
   Genes: SLCO1B1

1251. Betaine Transport (Sodium Symport) (2:1)
   2 Sodium [extracellular space] + Glycine betaine [extracellular space] ⇌ 2 Sodium [cytosol] + Glycine betaine [cytosol]
   Genes: SLC6A12

1252. Transport of Iodide via Uniport
   I c [extracellular space] ⇌ I c [cytosol]
   Genes: SLC5A8

1253. Na+ / Iodide Symport
   2 Sodium [extracellular space] + I c [extracellular space] ⇌ 2 Sodium [cytosol] + I c [cytosol]
   Genes: SLC5A5

1254. Folate Transport by Folate Receptors
   Folate [extracellular space] → Folate [cytosol]
   Genes: FOLR1 or FOLR2 or FOLR3

1255. Hydroxylated Testosterone Transport
   6 beta hydroxy testosterone [cytosol] ⇌ 6 beta hydroxy testosterone [extracellular space]

1256. L-Arabinitol Transport via Passive Diffusion
   L Arabinitol C5H12O5 [cytosol] → L Arabinitol C5H12O5 [extracellular space]

1257. Acetyl Coenzyme A Transport
   Acetyl-CoA [cytosol] ⇌ Acetyl-CoA [Golgi apparatus]
   Genes: SLC33A1

1258. Acetone Transport via Proton Symport
   H+ [extracellular space] + Acetone [extracellular space] ⇌ H+ [cytosol] + Acetone [cytosol]
   Genes: SLC16A1 or SLC16A3 or SLC16A7

1259. Blood Group Intracellular Transport
   Type IIIA glycolipid [extracellular space] ⇌ Type IIIA glycolipid [cytosol]

1260. Blood Group Intracellular Transport
   Type IIIAb [extracellular space] ⇌ Type IIIAb [cytosol]

1261. Acn13Acngalgbside Hs Transport
   Sialyl (1,3) sialyl (2,6) galactosylgloboside (homo sapiens) [cytosol] ⇌ Sialyl (1,3) sialyl (2,6) galactosylgloboside (homo sapiens) [extracellular space]

1262. Acn23Acngalgbside Transport
   Sialyl (2,3) sialyl (2,6) galactosylgloboside (homo sapiens) [cytosol] ⇌ Sialyl (2,3) sialyl (2,6) galactosylgloboside (homo sapiens) [extracellular space]

1263. Blood Group Intracellular Transport
   3',8'-LD1 [extracellular space] ⇌ 3',8'-LD1 [cytosol]

1264. Acnacngalgbside Hs Transport
   Disialyl galactosylgloboside (homo sapiens) [cytosol] ⇌ Disialyl galactosylgloboside (homo sapiens) [extracellular space]

1265. Blood Group Intracellular Transport
   VI3NeuAc-nLc6Cer [extracellular space] ⇌ VI3NeuAc-nLc6Cer [cytosol]

1266. Adenine Reversible Transport, Cytosol
   Adenine [extracellular space] ⇌ Adenine [cytosol]
   Genes: SLC29A2

1267. Adenosine Faciliated Transport in Cytosol
   Adenosine [extracellular space] ⇌ Adenosine [cytosol]
   Genes: SLC29A2 or SLC29A1

1268. Adenosine Transport Cnt3
   H+ [extracellular space] + Adenosine [extracellular space] ⇌ H+ [cytosol] + Adenosine [cytosol]
   Genes: SLC28A3 or SLC29A4

1269. Adenosine Transport (Na/Adn Symport)
   Sodium [extracellular space] + Adenosine [extracellular space] → Sodium [cytosol] + Adenosine [cytosol]
   Genes: SLC28A1 or SLC28A1 or SLC28A3 or SLC28A2

1270. ADPribose Transport
   ADPribose C15H21N5O14P2 [extracellular space] → ADPribose C15H21N5O14P2 [cytosol]
   Genes: CD38

1271. Aldosterone Transport
   Aldstrn c [cytosol] ⇌ Aldstrn c [extracellular space]

1272. Glucuronidated Compound Transport
   H2O [cytosol] + ATP C10H12N5O13P3 [cytosol] + Androsterone glucuronide [cytosol] → H+ [cytosol] + ADP C10H12N5O10P2 [cytosol] + Phosphate [cytosol] + Androsterone glucuronide [extracellular space]
   Genes: ABCC1

1273. Androsterone Transport
   Andrstrn c [extracellular space] ⇌ Andrstrn c [cytosol]

1274. Transport of Antipyrine
   Antipyrene c [extracellular space] ⇌ Antipyrene c [cytosol]

1275. Transport of Alpha-Pinene Oxide
   Alpha-Pinene-oxide [extracellular space] ⇌ Alpha-Pinene-oxide [cytosol]

1276. Transport of (+)-Alpha-Pinene
   (+)-alpha-Pinene [extracellular space] ⇌ (+)-alpha-Pinene [cytosol]

1277. Aquacob-(III)-Alamin Uptake
   Aquacob(III)alamin [extracellular space] → Aquacob(III)alamin [cytosol]

1278. L-Arabinoase Extracellular Transport
   L-Arabinose [extracellular space] ⇌ L-Arabinose [cytosol]

1279. L-Ascorbate Transport via Facilitated Diffusion
   L-Ascorbate [extracellular space] ⇌ L-Ascorbate [cytosol]

1280. L-Ascorbate Transport via Proton Symport
   Sodium [extracellular space] + L-Ascorbate [extracellular space] ⇌ Sodium [cytosol] + L-Ascorbate [cytosol]
   Genes: SLC23A2 or SLC23A1 or SLC23A2 or SLC23A1

1281. Alpha-Tocotrienol (Vit. E) Transport
   Alpha-Tocotrienol [extracellular space] → Alpha-Tocotrienol [cytosol]

1282. Beta-Tocopherol (Vit. E) Transport
   Beta-Tocopherol [extracellular space] → Beta-Tocopherol [cytosol]

1283. Benzoate Transport (Diffusion)
   Benzoate [extracellular space] ⇌ Benzoate [cytosol]

1284. Beta-Carotene Transport via Diffusion
   Beta-Carotene [extracellular space] ⇌ Beta-Carotene [cytosol]

1285. Cys-Gly Transport in via Proton Symport
   2 H+ [extracellular space] + Cys Gly C5H10N2O3S [extracellular space] → 2 H+ [cytosol] + Cys Gly C5H10N2O3S [cytosol]
   Genes: SLC15A2

1286. Choline, Sodium Symport
   Sodium [extracellular space] + Choline C5H14NO [extracellular space] ⇌ Sodium [cytosol] + Choline C5H14NO [cytosol]
   Genes: SLC5A7

1287. Choline Uniport
   Choline C5H14NO [extracellular space] ⇌ Choline C5H14NO [cytosol]
   Genes: SLC22A2 or SLC22A5 or SLC22A2

1288. Citrate Transport via Sodium Symport
   2 Sodium [extracellular space] + Citrate [extracellular space] ⇌ 2 Sodium [cytosol] + Citrate [cytosol]
   Genes: SLC13A2

1289. Active Transport
   H+ [extracellular space] + Citrate [extracellular space] ⇌ H+ [cytosol] + Citrate [cytosol]

1290. Citrate Transport via Sodium Symport
   4 Sodium [extracellular space] + Citrate [extracellular space] ⇌ 4 Sodium [cytosol] + Citrate [cytosol]
   Genes: SLC13A5

1291. Fatty Acid Transport via Diffusion
   Clupanodonic acid [extracellular space] ⇌ Clupanodonic acid [cytosol]

1292. Transporter of Carbon Monoxide via Diffusion
   Carbon monoxide [cytosol] ⇌ Carbon monoxide [extracellular space]

1293. Crmp Hs Transport
   Ceramide 1-phosphate [cytosol] ⇌ Ceramide 1-phosphate [extracellular space]

1294. Cortisol Transport
   Crtsl c [extracellular space] ⇌ Crtsl c [cytosol]

1295. Corticosterone Transport
   Corticosterone [extracellular space] ⇌ Corticosterone [cytosol]

1296. Cytosine Transport via Faciliated Diffusion
   Cytosine [extracellular space] ⇌ Cytosine [cytosol]
   Genes: SLC29A2

1297. Chondroitin Sulfate A Transport, Golgi to Extracellular
   Chondroitin sulfate A (GalNAc4S-GlcA) proteoglycan [Golgi apparatus] → Chondroitin sulfate A (GalNAc4S-GlcA) proteoglycan [extracellular space]

1298. Chondroitin Sulfate B Transport, Golgi to Extracellular
   Chondroitin sulfate B / dermatan sulfate (IdoA2S-GalNAc4S) proteoglycan [Golgi apparatus] → Chondroitin sulfate B / dermatan sulfate (IdoA2S-GalNAc4S) proteoglycan [extracellular space]

1299. Chondroitin Sulfate C Transport, Golgi to Extracellular
   Chondroitin sulfate C (GalNAc6S-GlcA) proteoglycan [Golgi apparatus] → Chondroitin sulfate C (GalNAc6S-GlcA) proteoglycan [extracellular space]

1300. Chondroitin Sulfate D Transport, Golgi to Extracellular
   Chondroitin sulfate D (GlcNAc6S-GlcA2S) proteoglycan [Golgi apparatus] → Chondroitin sulfate D (GlcNAc6S-GlcA2S) proteoglycan [extracellular space]

1301. Chondroitin Sulfate E Transport, Golgi to Extracellular
   Chondroitin sulfate E (GalNAc4,6diS-GlcA) proteoglycan [Golgi apparatus] → Chondroitin sulfate E (GalNAc4,6diS-GlcA) proteoglycan [extracellular space]

1302. Transport of Cyanide via Diffusion
   Hydrogen cyanide [extracellular space] ⇌ Hydrogen cyanide [cytosol]

1303. Cytidine Faciliated Transport in Cytosol
   Cytidine [extracellular space] ⇌ Cytidine [cytosol]
   Genes: SLC29A2 or SLC29A1

1304. Cytidine Transport in via Proton Symport, Reversible
   H+ [extracellular space] + Cytidine [extracellular space] ⇌ H+ [cytosol] + Cytidine [cytosol]
   Genes: SLC28A3

1305. Cytidine Transport in via Sodium Symport
   Sodium [extracellular space] + Cytidine [extracellular space] → Sodium [cytosol] + Cytidine [cytosol]
   Genes: SLC28A1 or SLC28A1 or SLC28A3

1306. D-3-Amino-Isobutyrate Transport
   D-3-Amino-isobutanoate [cytosol] → D-3-Amino-isobutanoate [extracellular space]

1307. Deoxyadenosine Transport via Diffusion
   Deoxyadenosine [extracellular space] ⇌ Deoxyadenosine [cytosol]
   Genes: SLC29A2

1308. Diacylglycerol Transport
   Diacylglycerol (homo sapiens) [extracellular space] ⇌ Diacylglycerol (homo sapiens) [cytosol]

1309. Fatty Acid Transport via Diffusion
   Docosa-4,7,10,13,16-pentaenoic acid (n-6) [extracellular space] ⇌ Docosa-4,7,10,13,16-pentaenoic acid (n-6) [cytosol]

1310. Deoxycytidine Transport via Diffusion
   Deoxycytidine [extracellular space] ⇌ Deoxycytidine [cytosol]
   Genes: SLC29A2

1311. Deoyguanosine Transport via Diffusion
   Deoxyguanosine [extracellular space] ⇌ Deoxyguanosine [cytosol]
   Genes: SLC29A2

1312. Dehydroascorbate Transport (Uniport)
   Dehydroascorbate [extracellular space] ⇌ Dehydroascorbate [cytosol]
   Genes: SLC2A3 or SLC2A1 or SLC2A4

1313. Deoxyinosine Transport via Diffusion
   Deoxyinosine [extracellular space] ⇌ Deoxyinosine [cytosol]
   Genes: SLC29A2

1314. D-Lactate Transport via Proton Symport
   H+ [extracellular space] + D-Lactate [extracellular space] ⇌ H+ [cytosol] + D-Lactate [cytosol]
   Genes: SLC16A7 or SLC16A8 or SLC16A1 or SLC16A3

1315. Transport of Demethylated Antipyrine
   Dmantipyrine c [extracellular space] ⇌ Dmantipyrine c [cytosol]

1316. Transport of 2, 6 Dimethylheptanoyl Carnitine, Extracellular
   2,6 dimethylheptanoyl carnitine [cytosol] ⇌ 2,6 dimethylheptanoyl carnitine [extracellular space]

1317. Transport of Dopamine 3-0-Sulfate (Diffusion)
   Dopamine 3-O-sulfate [cytosol] → Dopamine 3-O-sulfate [extracellular space]

1318. Transport of Deoxyribose  via Diffusion
   Deoxyribose C5H10O4 [extracellular space] ⇌ Deoxyribose C5H10O4 [cytosol]

1319. Transport of Deoxyuridine via_Diffusion
   Deoxyuridine [extracellular space] ⇌ Deoxyuridine [cytosol]
   Genes: SLC29A2

1320. Transport of Hydroxylated Ebastine
   Hydroxylated ebastine [extracellular space] ⇌ Hydroxylated ebastine [cytosol]

1321. Transport of Ebastine
   Ebastine c [extracellular space] ⇌ Ebastine c [cytosol]

1322. Transport of Omega-3-Arachidonic Acid (Diffusion)
   Eicosatetranoic acid [extracellular space] ⇌ Eicosatetranoic acid [cytosol]

1323. Transport of Estradiol
   Estradiol c [extracellular space] ⇌ Estradiol c [cytosol]

1324. Glucuronidated Compound Transport
   H2O [cytosol] + ATP C10H12N5O13P3 [cytosol] + 16-Glucuronide-estriol [cytosol] → H+ [cytosol] + ADP C10H12N5O10P2 [cytosol] + Phosphate [cytosol] + 16-Glucuronide-estriol [extracellular space]
   Genes: ABCC1

1325. ABC Transporter
   H2O [cytosol] + ATP C10H12N5O13P3 [cytosol] + Estrone 3-glucosiduronic acid [cytosol] → H+ [cytosol] + ADP C10H12N5O10P2 [cytosol] + Phosphate [cytosol] + Estrone 3-glucosiduronic acid [extracellular space]
   Genes: ABCC3 or ABCC3 or ABCC3

1326. Transport of Iron (Fe2+)
   Fe2+ [extracellular space] → Fe2+ [cytosol]

1327. Transport of D-Fructose via Uniport
   D-Fructose [extracellular space] ⇌ D-Fructose [cytosol]
   Genes: SLC2A8 or SLC2A2 or SLC2A7 or SLC2A5 or SLC2A11

1328. D-Fructose Transport via Sodium Symport
   Sodium [extracellular space] + D-Fructose [extracellular space] ⇌ Sodium [cytosol] + D-Fructose [cytosol]
   Genes: SLC5A10 or SLC5A9

1329. Blood Group Intracellular Transport
   III3Fuc-nLc6Cer [extracellular space] ⇌ III3Fuc-nLc6Cer [cytosol]

1330. Blood Group Intracellular Transport
   (Gal)2 (GalNAc)1 (Glc)1 (GlcNAc)1 (LFuc)2 (Cer)1 [extracellular space] ⇌ (Gal)2 (GalNAc)1 (Glc)1 (GlcNAc)1 (LFuc)2 (Cer)1 [cytosol]

1331. Blood Group Intracellular Transport
   IV3-a-NeuAc,III3-a-Fuc-nLc4Cer [extracellular space] ⇌ IV3-a-NeuAc,III3-a-Fuc-nLc4Cer [cytosol]

1332. Blood Group Intracellular Transport
   IV3-a-Neu5Ac,III4-a-Fuc-Lc4Cer [extracellular space] ⇌ IV3-a-Neu5Ac,III4-a-Fuc-Lc4Cer [cytosol]

1333. Blood Group Intracellular Transport
   Ley glycolipid [extracellular space] ⇌ Ley glycolipid [cytosol]

1334. Blood Group Intracellular Transport
   V3Fuc,III3Fuc-nLc6Cer [extracellular space] ⇌ V3Fuc,III3Fuc-nLc6Cer [cytosol]

1335. Blood Group Intracellular Transport
   (Gal)4 (Glc)1 (GlcNAc)3 (LFuc)3 (Cer)1 [extracellular space] ⇌ (Gal)4 (Glc)1 (GlcNAc)3 (LFuc)3 (Cer)1 [cytosol]

1336. Blood Group Intracellular Transport
   (Gal)3 (Glc)1 (GlcNAc)2 (LFuc)3 (Cer)1 [extracellular space] ⇌ (Gal)3 (Glc)1 (GlcNAc)2 (LFuc)3 (Cer)1 [cytosol]

1337. Blood Group Intracellular Transport
   Leb glycolipid [extracellular space] ⇌ Leb glycolipid [cytosol]

1338. Blood Group Intracellular Transport
   Lacto-N-fucopentaosyl III ceramide [extracellular space] ⇌ Lacto-N-fucopentaosyl III ceramide [cytosol]

1339. Blood Group Intracellular Transport
   (Gal)3 (Glc)1 (GlcNAc)1 (LFuc)2 (Cer)1 [extracellular space] ⇌ (Gal)3 (Glc)1 (GlcNAc)1 (LFuc)2 (Cer)1 [cytosol]

1340. Transport of Fucosyl Galactosylgloboside
   Fucosyl galactosylgloboside (homo sapiens) [cytosol] ⇌ Fucosyl galactosylgloboside (homo sapiens) [extracellular space]

1341. Transport of Gal-GlcNac-Gal Globoside
   Gal-GlcNAc-Gal globoside (homo sapiens) [cytosol] ⇌ Gal-GlcNAc-Gal globoside (homo sapiens) [extracellular space]

1342. Blood Group Intracellular Transport
   (Gal)3 (Glc)1 (GlcNAc)1 (LFuc)1 (Cer)1 [extracellular space] ⇌ (Gal)3 (Glc)1 (GlcNAc)1 (LFuc)1 (Cer)1 [cytosol]

1343. Blood Group Intracellular Transport
   (Gal)4 (Glc)1 (GlcNAc)2 (LFuc)1 (Cer)1 [extracellular space] ⇌ (Gal)4 (Glc)1 (GlcNAc)2 (LFuc)1 (Cer)1 [cytosol]

1344. Blood Group Intracellular Transport
   (Gal)6 (Glc)1 (GlcNAc)3 (LFuc)2 (Cer)1 [extracellular space] ⇌ (Gal)6 (Glc)1 (GlcNAc)3 (LFuc)2 (Cer)1 [cytosol]

1345. Transport of Gal-Gal-Gal-Gal-Gal-Glc-Cer
   Gal-Gal-Gal-Gal-Gal-Glc-Cer (homo sapiens) [cytosol] ⇌ Gal-Gal-Gal-Gal-Gal-Glc-Cer (homo sapiens) [extracellular space]

1346. Galactose Transport (Uniport)
   D-Galactose [extracellular space] ⇌ D-Galactose [cytosol]
   Genes: SLC2A8 or SLC2A1 or SLC2A3 or SLC2A2 or SLC2A10

1347. Galactose Transport via Sodium Symport
   Sodium [extracellular space] + D-Galactose [extracellular space] ⇌ Sodium [cytosol] + D-Galactose [cytosol]
   Genes: SLC5A2 or SLC5A9 or SLC5A10

1348. D-Galactose Transport via Proton Symport
   2 H+ [extracellular space] + D-Galactose [extracellular space] ⇌ 2 H+ [cytosol] + D-Galactose [cytosol]
   Genes: SLC5A1

1349. Glucosamine Transport (Uniport)
   D-Glucosamine [extracellular space] ⇌ D-Glucosamine [cytosol]
   Genes: SLC2A1 or SLC2A4 or SLC2A2

1350. Globoside Transport
   Globoside (homo sapiens) [cytosol] ⇌ Globoside (homo sapiens) [extracellular space]

1351. Transport of Gd1Beta
   GD1beta (homo sapiens) [cytosol] ⇌ GD1beta (homo sapiens) [extracellular space]

1352. Transport of Gd1C
   GD1c (homo sapiens) [cytosol] ⇌ GD1c (homo sapiens) [extracellular space]

1353. Glucose Transport via Membrane Vesicle
   D-Glucose [endoplasmic reticulum] → D-Glucose [extracellular space]

1354. Glucose Transport (Uniport)
   D-Glucose [extracellular space] ⇌ D-Glucose [cytosol]
   Genes: SLC2A11 or SLC2A4 or SLC2A9 or SLC2A12 or SLC2A1 or SLC2A6 or SLC2A8 or SLC2A2 or SLC2A7 or SLC2A9 or SLC2A14 or SLC2A3 or SLC2A10

1355. Transport of D-Glucose  via Proton Symport
   2 H+ [extracellular space] + D-Glucose [extracellular space] ⇌ 2 H+ [cytosol] + D-Glucose [cytosol]
   Genes: SLC5A1

1356. Glucose Transport via Sodium Symport
   Sodium [extracellular space] + D-Glucose [extracellular space] ⇌ Sodium [cytosol] + D-Glucose [cytosol]
   Genes: SLC5A11 or SLC5A3 or SLC5A2 or SLC5A10 or SLC5A12 or SLC5A9

1357. Transport of D-Glucose from Extracellular Space to Cytosol of Mucosal Cells in Small Intestine
   H2O [cytosol] + ATP C10H12N5O13P3 [cytosol] + 2 Sodium [extracellular space] + D-Glucose [extracellular space] → H+ [cytosol] + ADP C10H12N5O10P2 [cytosol] + Phosphate [cytosol] + 2 Sodium [cytosol] + D-Glucose [cytosol]
   Genes: SLC5A1

1358. HMR_8884
   2 Sodium [extracellular space] + D-Glucose [extracellular space] → 2 Sodium [cytosol] + D-Glucose [cytosol]
   Genes: SLC5A1

1359. Secretion of L-Glycerate
   glyc_S [cytosol] → glyc_S [extracellular space]

1360. Transport of Gp1C Alpha
   GP1c alpha (homo sapiens) [cytosol] ⇌ GP1c alpha (homo sapiens) [extracellular space]

1361. Transport of Gp1C
   GP1c (homo sapiens) [cytosol] ⇌ GP1c (homo sapiens) [extracellular space]

1362. Transport of Gq1Balpha
   GQ1balpha (homo sapiens) [cytosol] ⇌ GQ1balpha (homo sapiens) [extracellular space]

1363. Transport of Gq1B
   GQ1b (homo sapiens) [cytosol] ⇌ GQ1b (homo sapiens) [extracellular space]

1364. Guanosine Faciliated Transport in Cytosol
   Guanosine [extracellular space] ⇌ Guanosine [cytosol]
   Genes: SLC29A2 or SLC29A1

1365. Guanosine Transport in via Proton Symport Reversible
   H+ [extracellular space] + Guanosine [extracellular space] ⇌ H+ [cytosol] + Guanosine [cytosol]
   Genes: SLC28A3

1366. Guanosine Transport in via Sodium Symport
   Sodium [extracellular space] + Guanosine [extracellular space] → Sodium [cytosol] + Guanosine [cytosol]
   Genes: SLC28A2 or SLC28A3

1367. Transport of Gt1A
   GT1a (homo sapiens) [cytosol] ⇌ GT1a (homo sapiens) [extracellular space]

1368. Hydrogen Peroxide Transport via Diffusion
   Hydrogen peroxide [extracellular space] ⇌ Hydrogen peroxide [cytosol]

1369. Hydroxylated Estrogen Derivative Transport
   4,17 dihydroxy estradiol [cytosol] ⇌ 4,17 dihydroxy estradiol [extracellular space]

1370. Fatty Acid Transport via Diffusion
   Hexacosanoate n C260 C26H51O2 [extracellular space] ⇌ Hexacosanoate n C260 C26H51O2 [cytosol]

1371. Hydroxyphenylacetate Transport via Diffusion
   4-Hydroxyphenylacetate [cytosol] ⇌ 4-Hydroxyphenylacetate [extracellular space]

1372. Fatty Acid Transport via Diffusion
   Heptadecanoate C170 C17H33O2 [extracellular space] ⇌ Heptadecanoate C170 C17H33O2 [cytosol]

1373. Heparan Sulfate Transport, Golgi to Extracellular
   Heparan sulfate proteoglycan [Golgi apparatus] → Heparan sulfate proteoglycan [extracellular space]

1374. Transport of Inosine (Diffusion)
   Inosine [extracellular space] ⇌ Inosine [cytosol]
   Genes: SLC29A2 or SLC29A1

1375. Inosine Transport in via Proton Symport, Reversible
   H+ [extracellular space] + Inosine [extracellular space] ⇌ H+ [cytosol] + Inosine [cytosol]
   Genes: SLC28A3

1376. Transport of Inosine via Sodium Symport
   Sodium [extracellular space] + Inosine [extracellular space] → Sodium [cytosol] + Inosine [cytosol]
   Genes: SLC28A2 or SLC28A3

1377. Transport of Inositol via Proton Symport
   H+ [extracellular space] + Myo-Inositol [extracellular space] ⇌ H+ [cytosol] + Myo-Inositol [cytosol]
   Genes: SLC2A13

1378. Transport of Inositol via Sodium Symport
   Sodium [extracellular space] + Myo-Inositol [extracellular space] ⇌ Sodium [cytosol] + Myo-Inositol [cytosol]
   Genes: SLC5A3

1379. Inositol Transport via Sodium Symport
   2 Sodium [extracellular space] + Myo-Inositol [extracellular space] ⇌ 2 Sodium [cytosol] + Myo-Inositol [cytosol]
   Genes: SLC5A11

1380. Keratan Sulfate Ii (Core2) Transport, Golgi to Extracellular
   Keratan sulfate II (core 2-linked) [Golgi apparatus] → Keratan sulfate II (core 2-linked) [extracellular space]

1381. Keratan Sulfate Ii (Core4) Transport, Golgi to Extracellular
   Keratan sulfate II (core 4-linked) [Golgi apparatus] → Keratan sulfate II (core 4-linked) [extracellular space]

1382. Lactose Transport from Golgi to Extracellular (Via Vesicle)
   Lactose C12H22O11 [Golgi apparatus] → Lactose C12H22O11 [extracellular space]

1383. Fatty Acid Transport via Diffusion
   Linoelaidic acid (all trans C18:2) [extracellular space] ⇌ Linoelaidic acid (all trans C18:2) [cytosol]

1384. Lysophosphatidylcholine Transport
   Lysophosphatidylcholine (homo sapiens) [extracellular space] ⇌ Lysophosphatidylcholine (homo sapiens) [cytosol]

1385. Monoacylglycerol 2 Transport
   Monoacylglycerol 2 (homo sapiens) [extracellular space] ⇌ Monoacylglycerol 2 (homo sapiens) [cytosol]

1386. Maltose Transport (Uniport)
   Maltose C12H22O11 [extracellular space] ⇌ Maltose C12H22O11 [cytosol]
   Genes: SLC2A3

1387. Mannose Transport (Uniport)
   D-Mannose [extracellular space] ⇌ D-Mannose [cytosol]
   Genes: SLC2A1 or SLC2A3 or SLC2A2

1388. D-Mannose Transport via Sodium Symport
   Sodium [extracellular space] + D-Mannose [extracellular space] ⇌ Sodium [cytosol] + D-Mannose [cytosol]
   Genes: SLC5A10 or SLC5A9

1389. Methanol Diffusion
   Methanol [extracellular space] ⇌ Methanol [cytosol]

1390. 3-Mercaptolactate-Cysteine Disulfide Transport, Extracellular
   3-mercaptolactate-cysteine disulfide [cytosol] → 3-mercaptolactate-cysteine disulfide [extracellular space]

1391. Methylglyoxal Transport (Cytosol to Extracellular)
   Methylglyoxal [cytosol] → Methylglyoxal [extracellular space]

1392. Uptake of Nicotinic Acid
   Nicotinate [extracellular space] → Nicotinate [cytosol]

1393. Nicotinate Transport by Smct1
   Sodium [extracellular space] + Nicotinate [extracellular space] ⇌ Sodium [cytosol] + Nicotinate [cytosol]
   Genes: SLC5A8

1394. Sodium Transport (Uniport)
   Sodium [extracellular space] ⇌ Sodium [cytosol]
   Genes: SLC5A3 or SLC5A1 or SLC5A5

1395. Sodium/Ammonium Proton Antiporter
   Sodium [cytosol] + Ammonium [extracellular space] ⇌ Ammonium [cytosol] + Sodium [extracellular space]
   Genes: SLC9A1 or SLC9A3 or SLC9A2

1396. Uptake of Nicotinamide Acid
   Nicotinamide [extracellular space] → Nicotinamide [cytosol]

1397. Transport of Ammonium ion via Proton Antiport
   Ammonium [cytosol] + H+ [extracellular space] ⇌ H+ [cytosol] + Ammonium [extracellular space]
   Genes: RHBG or RHAG

1398. Transport of Nitric Oxide (Diffusion)
   Nitric oxide [extracellular space] ⇌ Nitric oxide [cytosol]

1399. Transport of Norepinephrine Sulfate  (Diffusion)
   Sulfate derivative of norepinephrine [cytosol] → Sulfate derivative of norepinephrine [extracellular space]

1400. Transport of peroxide Anion via Diffusion, Extracellular
   Superoxide anion [cytosol] ⇌ Superoxide anion [extracellular space]

1401. Transport of 9-O-Acetylated Gd3
   9-O-Acetylated GD3 (homo sapiens) [cytosol] ⇌ 9-O-Acetylated GD3 (homo sapiens) [extracellular space]

1402. Transport of 9-O-Acetylated Gt3
   9-O-Acetylated GT3 (homo sapiens) [cytosol] ⇌ 9-O-Acetylated GT3 (homo sapiens) [extracellular space]

1403. Octanoate Transport via Diffusion
   Octanoate (n-C8:0) [extracellular space] ⇌ Octanoate (n-C8:0) [cytosol]

1404. Phosphatidylcholine Transporter
   H2O [cytosol] + ATP C10H12N5O13P3 [cytosol] + Phosphatidylcholine (homo sapiens) [cytosol] → H+ [cytosol] + ADP C10H12N5O10P2 [cytosol] + Phosphate [cytosol] + Phosphatidylcholine (homo sapiens) [extracellular space]
   Genes: ABCB4 or ABCB4 or ABCB4 or ABCA1

1405. Phosphatidylethanolamine Flippase
   H2O [cytosol] + ATP C10H12N5O13P3 [cytosol] + Phosphatidylethanolamine (homo sapiens) [extracellular space] → H+ [cytosol] + ADP C10H12N5O10P2 [cytosol] + Phosphate [cytosol] + Phosphatidylethanolamine (homo sapiens) [cytosol]
   Genes: ATP8A1 or ATP10A or ABCB4

1406. Phosphatidylethanolamine Transport
   Phosphatidylethanolamine (homo sapiens) [extracellular space] ⇌ Phosphatidylethanolamine (homo sapiens) [cytosol]

1407. Pheacgln Extracellular Transport via Diffusion
   Alpha-N-Phenylacetyl-L-glutamine [cytosol] ⇌ Alpha-N-Phenylacetyl-L-glutamine [extracellular space]

1408. Fatty Acid Transport via Diffusion
   Phytanic acid [extracellular space] ⇌ Phytanic acid [cytosol]

1409. Progesterone Transport
   Prgstrn c [extracellular space] ⇌ Prgstrn c [cytosol]

1410. Fatty Acid Transport via Diffusion
   Pentadecanoate C150 C15H29O2 [extracellular space] ⇌ Pentadecanoate C150 C15H29O2 [cytosol]

1411. Ribitol Transport via Passive Diffusion
   Ribitol [cytosol] → Ribitol [extracellular space]

1412. Fatty Acid Retinol Efflux
   Fatty acid retinol [cytosol] → Fatty acid retinol [extracellular space]

1413. Fatty Acid Retinol Efflux (9-Cis)
   Fatty acid 9-cis-retinol [cytosol] → Fatty acid 9-cis-retinol [extracellular space]

1414. Fatty Acid Retinol Efflux (11-Cis)
   Fatty acid 11-cis-retinol [cytosol] → Fatty acid 11-cis-retinol [extracellular space]

1415. Retinoyl Glucuronide Efflux
   Retinoyl glucuronide [cytosol] → Retinoyl glucuronide [extracellular space]

1416. Ribose Transport via Diffusion
   D-Ribose [extracellular space] ⇌ D-Ribose [cytosol]

1417. Ribose Transport in via Proton Symporter
   H+ [extracellular space] + D-Ribose [extracellular space] → H+ [cytosol] + D-Ribose [cytosol]

1418. Rtotal2 Transport
   R total 2 position [extracellular space] ⇌ R total 2 position [cytosol]

1419. Transport of Sarcosine
   Sarcosine C3H7NO2 [extracellular space] → Sarcosine C3H7NO2 [cytosol]

1420. Sphingosylphosphorylcholine Transport (Diffusion)
   Sphingosylphosphorylcholine (homo sapiens) [cytosol] ⇌ Sphingosylphosphorylcholine (homo sapiens) [extracellular space]

1421. Transport of (2S,3R)-2-Azaniumyl-3-Hydroxyoctadecyl Phosphate
   Sphinganine 1 phosphate C18H39NO5P [cytosol] ⇌ Sphinganine 1 phosphate C18H39NO5P [extracellular space]

1422. Sphingosine-1-Phosphate Transport
   Sphingosine 1-phosphate [cytosol] ⇌ Sphingosine 1-phosphate [extracellular space]

1423. Succinate Transport via Sodium Symport
   2 Sodium [extracellular space] + Succinate [extracellular space] ⇌ 2 Sodium [cytosol] + Succinate [cytosol]
   Genes: SLC13A2

1424. D-Tagatose Uptake via Diffusion
   tagat_D [extracellular space] → tagat_D [cytosol]

1425. Triacylglycerol Transport
   Triacylglycerol (homo sapiens) [extracellular space] ⇌ Triacylglycerol (homo sapiens) [cytosol]

1426. Thiocyanate Transport via Diffusion (Cytosol to Extracellular)
   Thiocyanate [cytosol] → Thiocyanate [extracellular space]

1427. Fatty Acid Transport via Diffusion
   Tetracosahexaenoic acid, n-3 [extracellular space] ⇌ Tetracosahexaenoic acid, n-3 [cytosol]

1428. Fatty Acid Transport via Diffusion
   Tetracosapentaenoic acid, n-3 [extracellular space] ⇌ Tetracosapentaenoic acid, n-3 [cytosol]

1429. Fatty Acid Transport via Diffusion
   Tetracosapentaenoic acid, n-6 [extracellular space] ⇌ Tetracosapentaenoic acid, n-6 [cytosol]

1430. Fatty Acid Transport via Diffusion
   Tetracosatetraenoic acid n-6 [extracellular space] ⇌ Tetracosatetraenoic acid n-6 [cytosol]

1431. Tetrahydrofolate Transport via Anion Antiport
   H2O [cytosol] + 5,6,7,8-Tetrahydrofolate [extracellular space] ⇌ H2O [extracellular space] + 5,6,7,8-Tetrahydrofolate [cytosol]
   Genes: SLC19A1 or SLC19A1

1432. Thymidine Transport in via Sodium Symport
   Sodium [extracellular space] + Thymidine C10H14N2O5 [extracellular space] → Sodium [cytosol] + Thymidine C10H14N2O5 [cytosol]
   Genes: SLC28A1 or SLC28A1 or SLC28A3

1433. Thymidine Transport in via Proton Symport Reversible
   H+ [extracellular space] + Thymidine C10H14N2O5 [extracellular space] ⇌ H+ [cytosol] + Thymidine C10H14N2O5 [cytosol]
   Genes: SLC28A3

1434. Thiamine Monophosphate Transport in via Anion Antiport
   H2O [cytosol] + Thiamin monophosphate [extracellular space] ⇌ H2O [extracellular space] + Thiamin monophosphate [cytosol]
   Genes: SLC19A1 or SLC19A1

1435. Thiamine Monophosphate Transport (Passive - Red Blood Cell)
   Thiamin monophosphate [extracellular space] ⇌ Thiamin monophosphate [cytosol]

1436. Thiamine Triphosphate Transport in via Anion Antiport
   3 H2O [extracellular space] + Thiamin triphosphate C12H16N4O10P3S [cytosol] → 3 H2O [cytosol] + Thiamin triphosphate C12H16N4O10P3S [extracellular space]
   Genes: SLC19A1 or SLC19A1

1437. Thymd Transport
   Thymidine C10H14N2O5 [extracellular space] → Thymidine C10H14N2O5 [cytosol]
   Genes: SLC29A2 or SLC29A1

1438. Thymine Reversible Transport via Faciliated Diffusion
   Thymine C5H6N2O2 [extracellular space] ⇌ Thymine C5H6N2O2 [cytosol]
   Genes: SLC29A2

1439. Fatty Acid Transport via Diffusion
   Timnodonic acid C20:5, n-3 [extracellular space] ⇌ Timnodonic acid C20:5, n-3 [cytosol]

1440. Triiodothyronine Sulfate Transport (Diffusion)
   Triiodothyronine sulfate [cytosol] → Triiodothyronine sulfate [extracellular space]

1441. Glucuronidated Compound Transport
   H2O [cytosol] + ATP C10H12N5O13P3 [cytosol] + Testosterone 3-glucosiduronic acid [cytosol] → H+ [cytosol] + ADP C10H12N5O10P2 [cytosol] + Phosphate [cytosol] + Testosterone 3-glucosiduronic acid [extracellular space]
   Genes: ABCC1

1442. Sulfonated Testosterone Transport
   Tststerones c [cytosol] ⇌ Tststerones c [extracellular space]

1443. Testosterone Transport
   Tststerone c [extracellular space] ⇌ Tststerone c [cytosol]

1444. Thromboxane A2 Transport
   Thromboxane A2 [extracellular space] ⇌ Thromboxane A2 [cytosol]

1445. Tyramine O-Sulfate Transport (Diffusion)
   Tyramine O-sulfate [cytosol] → Tyramine O-sulfate [extracellular space]

1446. Uracil Transport via Faciliated Diffusion
   Uracil [extracellular space] ⇌ Uracil [cytosol]
   Genes: SLC29A2

1447. Urate Export from Cytosol
   Urate C5H4N4O3 [cytosol] → Urate C5H4N4O3 [extracellular space]

1448. Urea, Water Symport
   H2O [extracellular space] + Urea CH4N2O [extracellular space] ⇌ H2O [cytosol] + Urea CH4N2O [cytosol]
   Genes: SLC5A1

1449. Urea Transport via Facilitate Diffusion
   Urea CH4N2O [extracellular space] ⇌ Urea CH4N2O [cytosol]
   Genes: SLC5A1 or SLC14A1 or SLC5A5 or SLC14A2

1450. Uridine Faciliated Transport in Cytosol
   Uridine [extracellular space] ⇌ Uridine [cytosol]
   Genes: SLC29A2 or SLC29A1

1451. Uridine Transport in via Proton Symport Reversible
   H+ [extracellular space] + Uridine [extracellular space] ⇌ H+ [cytosol] + Uridine [cytosol]
   Genes: SLC28A3

1452. Uridine Transport in via Sodium Symport
   Sodium [extracellular space] + Uridine [extracellular space] → Sodium [cytosol] + Uridine [cytosol]
   Genes: SLC28A1 or SLC28A1 or SLC28A3 or SLC28A2

1453. Fatty Acid Transport via Diffusion
   Vaccenic acid [extracellular space] ⇌ Vaccenic acid [cytosol]

1454. Vitamin D3 Release
   Calciol; (+)-Vitamin D3 [cytosol] → Calciol; (+)-Vitamin D3 [extracellular space]

1455. Omega Hydroxy Testosterone Transport
   W hydroxy testosterone; 19-Hydroxytestosterone [cytosol] ⇌ W hydroxy testosterone; 19-Hydroxytestosterone [extracellular space]

1456. Cholesterol Ester Transporter
   Cholesterol ester (from FULLR2) [extracellular space] ⇌ Cholesterol ester (from FULLR2) [cytosol]

1457. Cholesterol Ester Transporter
   Cholesterol ester [extracellular space] ⇌ Cholesterol ester [cytosol]

1458. 24 Trihydroxy Cholesterol Transport
   7-alpha,24(S)-Dihydroxycholesterol [cytosol] ⇌ 7-alpha,24(S)-Dihydroxycholesterol [extracellular space]

1459. 25 Trihydroxy Cholesterol Transport
   7-alpha,25-Dihydroxycholesterol [cytosol] ⇌ 7-alpha,25-Dihydroxycholesterol [extracellular space]

1460. 27 Trihydroxy Cholesterol Transport
   7-alpha,27-Dihydroxycholesterol [cytosol] ⇌ 7-alpha,27-Dihydroxycholesterol [extracellular space]

1461. Xylitol Transport via Passive Diffusion
   Xylitol C5H12O5 [extracellular space] ⇌ Xylitol C5H12O5 [cytosol]

1462. Gamma-Tocopherol (Vit. E) Transport
   yvite [extracellular space] → yvite [cytosol]

1463. ATP-Binding Cassette (ABC) Tcdb:3.A.1.208.9
   H2O [endoplasmic reticulum] + ATP C10H12N5O13P3 [endoplasmic reticulum] + Bilirubin beta-diglucuronide [endoplasmic reticulum] → ADP C10H12N5O10P2 [endoplasmic reticulum] + Bilirubin beta-diglucuronide [extracellular space] + H+ [endoplasmic reticulum] + Phosphate [endoplasmic reticulum]
   Genes: ABCC3

1464. Facilitated Diffusion
   FAD [extracellular space] ⇌ FAD [cytosol]

1465. Diffusion
   Pyridoxal 5'-phosphate [extracellular space] ⇌ Pyridoxal 5'-phosphate [cytosol]

1466. Facilitated Diffusion
   UTP C9H11N2O15P3 [cytosol] ⇌ UTP C9H11N2O15P3 [extracellular space]

1467. ATP-Binding Cassette (ABC) Tcdb:3.A.1.204.5
   H2O [endoplasmic reticulum] + ATP C10H12N5O13P3 [endoplasmic reticulum] + Chsterol c [endoplasmic reticulum] → ADP C10H12N5O10P2 [endoplasmic reticulum] + H+ [endoplasmic reticulum] + Phosphate [endoplasmic reticulum] + Chsterol c [extracellular space]
   Genes: ABCG5 and ABCG8

1468. Vesicular Transport
   Chsterol c [extracellular space] ⇌ Chsterol c [cytosol]

1469. Cholesterol Efflux (ATP Depedent)
   H2O [cytosol] + ATP C10H12N5O13P3 [cytosol] + Chsterol c [cytosol] → H+ [cytosol] + ADP C10H12N5O10P2 [cytosol] + Phosphate [cytosol] + Chsterol c [extracellular space]
   Genes: ABCA1 or (ABCG5 and ABCG8)

1470. Free Diffusion
   Hydrosulfide [cytosol] ⇌ Hydrosulfide [extracellular space]

1471. Active Transport
   Spermidine [cytosol] ⇌ Spermidine [extracellular space]

1472. Resistance-Nodulation-Cell Division (Rnd) Tcdb:2.A.65.1.1
   Sodium [extracellular space] + Bilirubin cytosol [extracellular space] → Sodium [cytosol] + Bilirubin cytosol [cytosol]
   Genes: CP

1473. Vesicular Transport
   H2O [peroxisome] + ATP C10H12N5O13P3 [peroxisome] + Taurocholic acid C26H45NO7S [peroxisome] → H+ [peroxisome] + ADP C10H12N5O10P2 [peroxisome] + Phosphate [peroxisome] + Taurocholic acid C26H45NO7S [extracellular space]

1474. Taurocholate Transport via Sodium Symport
   2 Sodium [extracellular space] + Taurocholic acid C26H45NO7S [extracellular space] → 2 Sodium [cytosol] + Taurocholic acid C26H45NO7S [cytosol]
   Genes: SLC10A1 or SLC10A2

1475. Bile Acid Intracellular Transport
   Taurocholic acid C26H45NO7S [extracellular space] ⇌ Taurocholic acid C26H45NO7S [cytosol]

1476. ABC Bile Acid Transporter
   H2O [cytosol] + ATP C10H12N5O13P3 [cytosol] + Taurocholic acid C26H45NO7S [cytosol] → H+ [cytosol] + ADP C10H12N5O10P2 [cytosol] + Phosphate [cytosol] + Taurocholic acid C26H45NO7S [extracellular space]
   Genes: ABCC3 or ABCB11 or ABCC3 or ABCC3 or ABCC11

1477. Na (+)Bile Acid Symporter Active Transport
   Sodium [extracellular space] + Taurocholic acid C26H45NO7S [extracellular space] → Sodium [cytosol] + Taurocholic acid C26H45NO7S [cytosol]
   Genes: SLC10A1

1478. Bile Acid Transport by ABCa8
   H2O [cytosol] + ATP C10H12N5O13P3 [cytosol] + Taurocholic acid C26H45NO7S [extracellular space] → H+ [cytosol] + ADP C10H12N5O10P2 [cytosol] + Phosphate [cytosol] + Taurocholic acid C26H45NO7S [cytosol]
   Genes: ABCA8

1479. Vesicular Transport
   H2O [peroxisome] + ATP C10H12N5O13P3 [peroxisome] + Taurochenodeoxycholate [peroxisome] → H+ [peroxisome] + ADP C10H12N5O10P2 [peroxisome] + Phosphate [peroxisome] + Taurochenodeoxycholate [extracellular space]

1480. Transport Reaction
   Xanthurenic acid [cytosol] ⇌ Xanthurenic acid [extracellular space]

1481. Concentrative Nucleoside Transporter (Cnt) Tcdb:2.A.41.2.3
   Sodium [extracellular space] + Deoxyadenosine [extracellular space] → Sodium [cytosol] + Deoxyadenosine [cytosol]
   Genes: SLC28A1 or SLC28A3

1482. Concentrative Nucleoside Transporter (Cnt) Tcdb:2.A.41.2.3
   Sodium [extracellular space] + Deoxycytidine [extracellular space] → Sodium [cytosol] + Deoxycytidine [cytosol]
   Genes: SLC28A1 or SLC28A3

1483. Concentrative Nucleoside Transporter (Cnt) Tcdb:2.A.41.2.4
   Sodium [extracellular space] + Deoxyguanosine [extracellular space] → Sodium [cytosol] + Deoxyguanosine [cytosol]
   Genes: SLC28A2 or SLC28A3

1484. Tcdb:2.A.47.1.9 Tcdb:2.A.29.7.2
   Sodium [extracellular space] + Citrate [extracellular space] → Sodium [cytosol] + Citrate [cytosol]
   Genes: SLC25A1 or SLC13A5

1485. ATP Exporter (ATP-E) Tcdb:9.A.6.1.1
   ATP C10H12N5O13P3 [cytosol] ⇌ ATP C10H12N5O13P3 [extracellular space]